Pyruvate metabolism in an organism or community that the file does not name
Subsystem of E_coli_KTE31_388739.3_gf_NN (MGXlab/DNNGIOR), a genome-scale metabolic model of an organism or community that the file does not name. It holds 10 reactions.
The model file names no subsystems; reactions are grouped by the subsystem or pathway that their identifiers have in BiGG, VMH, KEGG or MetaCyc, so a group may be only a fragment of its pathway.

reaction | equation | compartment | EC | gene rule | PMID
S-(2-Hydroxyacyl)glutathione hydrolase | (R)-S-Lactoylglutathione + H2O => GSH + H+ + D-Lactate | cytosol | 3.1.2.6 | - | -
(R)-S-Lactoylglutathione methylglyoxal-lyase (isomerizing) | (R)-S-Lactoylglutathione <=> 2-Oxopropanal + GSH | cytosol | 4.4.1.5 | - | -
(R)-Lactate:NAD+ oxidoreductase | NAD + D-Lactate <=> NADH + Pyruvate + H+ | cytosol | 1.1.1.28 | - | -
ATP:pyruvate,water phosphotransferase | H2O + ATP + Pyruvate => Phosphate + AMP + Phosphoenolpyruvate + 3 H+ | cytosol | 2.7.9.2 | - | -
(S)-Lactate:ferricytochrome-c 2-oxidoreductase | 2 Cytochrome c3+ + L-Lactate <=> Pyruvate + 2 H+ + 2 Cytochrome c2+ | cytosol | 1.1.2.3 | - | -
(R)-Lactate:ferricytochrome-c 2-oxidoreductase | 2 Cytochrome c3+ + D-Lactate <=> 2 Cytochrome c2+ + Pyruvate + 2 H+ | cytosol | 1.1.2.4 | - | -
ATP:pyruvate,orthophosphate phosphotransferase | ATP + Phosphate + Pyruvate => PPi + AMP + Phosphoenolpyruvate + 2 H+ | cytosol | 2.7.9.1 | - | -
(S)-lactaldehyde:NAD+ oxidoreductase | L-Lactaldehyde + H2O + NAD <=> NADH + 2 H+ + L-Lactate | cytosol | 1.2.1.-, 1.2.1.21, 1.2.1.22 | - | -
L-Malate glyoxylate-lyase (CoA-acetylating) | H2O + Acetyl-CoA + Glyoxalate => CoA + H+ + L-Malate | cytosol | 2.3.3.9, 4.1.3.2 | - | -
(S)-Malate:NADP+ oxidoreductase(oxaloacetate-decarboxylating) | NADP + L-Malate => NADPH + CO2 + Pyruvate | cytosol | 1.1.1.40 | - | -